One subsystem of 121114_Recon2betaRecon (opencobra/cobratoolbox), a genome-scale metabolic model of Homo sapiens: 39 reactions and 32 genes.

reaction | equation | compartment | EC | gene rule | PMID
arabinose reductase | H+ + NADPH + L-arabinose → NADP+ + L-arabinitol | cytosol | 1.1.1.21 | (AKR1A1) or (AKR7A2) or (AKR1A1) or (AKR1B1) | 12071861, 12359133, 15234337, 9823300
L-arabinitol 4-dehydrogenase | NAD+ + L-arabinitol ⇌ H+ + NADH + L-xylulose | cytosol | 1.1.1.12 | - | 12359133, 13922173, 15234337
dehydro-L-gulonate decarboxylase | H+ + 3-dehydro-L-gulonate ⇌ CO2 + L-xylulose | cytosol | 4.1.1.34 | - | 6821187
xylulose reductase | H+ + NADPH + L-xylulose ⇌ NADP+ + xylitol | cytosol | 1.1.1.10 | DCXR | 11882650, 6821187
xylitol dehydrogenase (D-xyulose-forming) | NAD+ + xylitol ⇌ H+ + NADH + D-xylulose | cytosol | 1.1.1.9 | - | 6821187
xylulokinase | ATP(4-) + D-xylulose → ADP + H+ + D-xylulose 5-phosphate(2-) | cytosol | 2.7.1.17 | XYLB | -
ribulose 5-phosphate 3-epimerase | D-ribulose 5-phosphate(2-) ⇌ D-xylulose 5-phosphate(2-) | cytosol | 5.1.3.1 | (RPE) or (RPE) | -
transketolase | alpha-D-Ribose 5-phosphate + D-xylulose 5-phosphate(2-) ⇌ Glyceraldehyde 3-phosphate + Sedoheptulose 7-phosphate | cytosol | 2.2.1.1 | (TKT) or (TKTL2) or (TKTL1) | -
transaldolase | Glyceraldehyde 3-phosphate + Sedoheptulose 7-phosphate ⇌ D-Fructose 6-phosphate + D-Erythrose 4-phosphate | cytosol | 2.2.1.2 | TALDO1 | -
transketolase | D-xylulose 5-phosphate(2-) + D-Erythrose 4-phosphate ⇌ Glyceraldehyde 3-phosphate + D-Fructose 6-phosphate | cytosol | 2.2.1.1 | (TKT) or (TKTL2) or (TKTL1) | -
ribulose 5-phosphate 3-epimerase | 2 D-ribulose 5-phosphate(2-) ⇌ 2 D-xylulose 5-phosphate(2-) | cytosol | 5.1.3.1 | - | 4382012, 13575411
xylitol:NAD oxidoreductase Pentose and glucuronate interconversions EC:1.1.1.15 | NAD+ + xylitol ⇌ H+ + NADH + L-xylulose | cytosol | 1.1.1.15 | (AA526438.1) or (H17063.1) or (MECR) or (PECR) | 13373783
Deoxyribokinase | ATP(4-) + 2-deoxy-D-ribose → ADP + H+ + 2-deoxy-D-ribose 5-phosphate(2-) | cytosol | 2.7.1.15 | RBKS | 9693094
deoxyribose-phosphate aldolase | 2-deoxy-D-ribose 5-phosphate(2-) → acetaldehyde + Glyceraldehyde 3-phosphate | cytosol | 4.1.2.4 | - | -
2-Deoxy-D-ribose 1-phosphate 1,5-phosphomutase Pentose phosphate pathway EC:5.4.2.7 | 2-Deoxy-D-ribose 1-phosphate ⇌ 2-deoxy-D-ribose 5-phosphate(2-) | cytosol | 5.4.2.7 | (MTHFS) or (ST20) | 3023765
glucose-6-phosphate dehydrogenase, endoplasmic reticulum | NAD(1-) + D-Glucose 6-phosphate ⇌ H+ + NADH(2-) + 6-O-phosphonato-D-glucono-1,5-lactone(2-) | endoplasmic reticulum | 1.1.1.47 | H6PD | 10349511, 12831846, 2156506
glucose 6-phosphate dehydrogenase, endoplasmic reticulum | NADP+ + D-Glucose 6-phosphate ⇌ H+ + NADPH + 6-O-phosphonato-D-glucono-1,5-lactone(2-) | endoplasmic reticulum | 1.1.1.47 | H6PD | 10349511, 12831846, 2156506
6-phosphogluconolactonase, endoplasmic reticulum | H2O + 6-O-phosphonato-D-glucono-1,5-lactone(2-) → H+ + 6-phosphonatooxy-D-gluconate | endoplasmic reticulum | 3.1.1.31 | H6PD | 10349511, 12831846, 2156506
phosphogluconate dehydrogenase, endoplasmic reticulum | NADP+ + 6-phosphonatooxy-D-gluconate → NADPH + CO2 + D-ribulose 5-phosphate(2-) | endoplasmic reticulum | 1.1.1.44 | - | 2156506
D-Ribose-5-phosphate ketol-isomerase Pentose phosphate pathway EC:5.3.1.6 | alpha-D-Ribose 5-phosphate ⇌ D-ribulose 5-phosphate(2-) | endoplasmic reticulum | 5.3.1.6 | GALT | 14690456, 14988808, 15234337, 2843500
glucose 6-phosphate dehydrogenase | NADP+ + D-Glucose 6-phosphate ⇌ H+ + NADPH + 6-phospho-D-glucono-1,5-lactone | cytosol | 1.1.1.49 | G6PD | -
6-phosphogluconolactonase | H2O + 6-phospho-D-glucono-1,5-lactone → H+ + 6-Phospho-D-gluconate | cytosol | 3.1.1.31 | PGLS | -
phosphogluconate dehydrogenase | NADP+ + 6-Phospho-D-gluconate → NADPH + CO2 + D-ribulose 5-phosphate(2-) | cytosol | 1.1.1.44 | PGD | 8978909
ribose-5-phosphate isomerase | alpha-D-Ribose 5-phosphate ⇌ D-ribulose 5-phosphate(2-) | cytosol | 5.3.1.6 | RPIA | -
RE0124 | ATP(4-) + D-gluconate ⇌ ADP + H+ + 6-Phospho-D-gluconate | cytosol | 2.3.1.57 | - | 10978316
phosphogluconate dehydrogenase | 3 NADP+ + 3 6-Phospho-D-gluconate → 3 NADPH + 3 CO2 + 3 D-ribulose 5-phosphate(2-) | cytosol | 1.1.1.44 | PGD | 4382012, 13575411
6-phosphogluconolactonase | 3 H2O + 3 6-phospho-D-glucono-1,5-lactone → 3 H+ + 3 6-Phospho-D-gluconate | cytosol | 3.1.1.31 | PGLS | 4382012, 13575411
L-gulonate 3-dehydrogenase | NAD+ + L-gulonate ⇌ H+ + NADH + 3-dehydro-L-gulonate | cytosol | 1.1.1.45 | - | 6821187
gulonate dehydrogenase, endoplasmic reticulum | H+ + NADPH + D-glucuronate ⇌ NADP+ + L-gulonate | endoplasmic reticulum | 1.1.1.19 | - | 9296457
phosphopentomutase | alpha-D-Ribose 1-phosphate ⇌ alpha-D-Ribose 5-phosphate | cytosol | 5.4.2.7 | PGM1 | -
phosphoribosylpyrophosphate synthetase | ATP(4-) + alpha-D-Ribose 5-phosphate ⇌ H+ + AMP + 5-Phospho-alpha-D-ribose 1-diphosphate | cytosol | 2.7.6.1 | (PRPS1L1) or (PRPS1) or (PRPS1L1) or (PRPS2) | -
ribokinase | ATP(4-) + D-ribose → ADP + H+ + alpha-D-Ribose 5-phosphate | cytosol | 2.7.1.15 | RBKS | -
D-ribulokinase | ATP(4-) + D-ribulose → ADP + H+ + D-ribulose 5-phosphate(2-) | cytosol | 2.7.1.47 | RBKS | 15234337
UDPglucuronate uridine-monophosphohydrolase | H2O + UDP-D-glucuronate → 2 H+ + UMP + D-Glucuronate 1-phosphate | cytosol | - | - | -
Glucuronate 1-phosphate phosphatase | H2O + D-Glucuronate 1-phosphate → phosphate + D-glucuronate | cytosol | - | - | -
UDPglucuronate uridine-diphosphohydrolase | H2O + UDP-D-glucuronate → H+ + UDP + D-glucuronate | cytosol | 2.4.1.17, 3.2.1 | - | 9296457
Ribitol:NAD+ 2-oxidoreductase Pentose and glucuronate interconversions EC:1.1.1.56 | H+ + NADH + D-ribose ⇌ NAD+ + D-ribitol | cytosol | 1.1.1.21 | (ALDH1A3) or (ALDH3A1) or (ALDH3B1) or (ALDH3B2) or (U37519.1) | 15234337
glucose 6-phosphate dehydrogenase | 3 NADP+ + 3 D-Glucose 6-phosphate → 3 H+ + 3 NADPH + 3 6-phospho-D-glucono-1,5-lactone | cytosol | - | G6PD | 4382012, 13575411
hydrolysis of glycylphenylalanine | H2O + Glycylphenylalanine ⇌ Glycine + L-phenylalanine | cytosol | 3.4.11.2, 3.4.13 | - | -

Genes: AKR1A1, AKR7A2, AKR1B1, RBKS, H6PD, G6PD, PGD, PGLS, PGM1, PRPS1L1, PRPS1, PRPS2, RPE, RPIA, TALDO1, TKT, TKTL2, TKTL1, XYLB, DCXR, GALT, MTHFS, ST20, AA526438.1, H17063.1, MECR, PECR, ALDH1A3, ALDH3A1, ALDH3B1, ALDH3B2, U37519.1

Subsystem: Pentose phosphate pathway